Tetracycline biosynthesis in Staphylococcus aureus (strain Mu50 / ATCC 700699)
Subsystem of Path2Models BMID000000141501, a genome-scale metabolic model of Staphylococcus aureus (strain Mu50 / ATCC 700699). It holds 1 reaction and 6 genes.
The model assigns no subsystems; reactions are grouped by the KEGG pathway of their KEGG reaction, so a group may be only a fragment of its pathway. Arrows are two-way because the pipeline did not curate directions.

reaction | equation | compartment | EC | gene rule | PMID
MNXR358_i: Acetyl-CoA:carbon-dioxide ligase (ADP-forming) | H(+) + malonyl-CoA(5-) + ADP + phosphate <-> acetyl-CoA(4-) + ATP + bicarbonate | intracellular | 6.4.1.2 | SAV1526 or SAV1527 or SAV1606 or SAV1607 or SAV1700 or SAV1701 | -